Gut microbiome atlas model msp_1365: Tyrosine metabolism
Organism: Megasphaera sp. UBA1696 (metagenomic species pangenome msp_1365)
9 reactions.
The model file names no subsystems; reactions are grouped by the subsystem or pathway that their identifiers have in BiGG, VMH, KEGG or MetaCyc, so a group may be only a fragment of its pathway.

- H2O + 3-Fumarylpyruvate → Pyruvate + H+ + Fumarate in the cytosol. 3-Fumarylpyruvate acylhydrolase (EC 3.7.1.5), no gene assigned.
- 2,4-Dihydroxyhept-2-enedioate → Pyruvate + 4-Oxobutanoate in the cytosol. rxn01203 (EC 4.1.2.-), no gene assigned.
- S-Adenosyl-L-methionine + Arterenol → S-Adenosyl-homocysteine + H+ + L-Normetanephrine in the cytosol. S-Adenosyl-L-methionine:catechol O-methyltransferase (EC 2.1.1.6), no gene assigned.
- S-Adenosyl-L-methionine + Homoprotocatechuate ⇌ S-Adenosyl-homocysteine + H+ + Homovanillate in the cytosol. S-Adenosyl-L-methionine:catechol O-methyltransferase (EC 2.1.1.6), no gene assigned.
- S-Adenosyl-L-methionine + Dihydroxymandelic acid ⇌ S-Adenosyl-homocysteine + H+ + Vanillylmandelic acid in the cytosol. S-Adenosyl-L-methionine:catechol O-methyltransferase (EC 2.1.1.6), no gene assigned.
- S-Adenosyl-L-methionine + L-Adrenaline → S-Adenosyl-homocysteine + H+ + L-Metanephrine in the cytosol. S-Adenosyl-L-methionine:catechol O-methyltransferase (EC 2.1.1.6), no gene assigned.
- S-Adenosyl-L-methionine + Dopamine → S-Adenosyl-homocysteine + H+ + 3-Methoxytyramine in the cytosol. S-Adenosyl-L-methionine:catechol O-methyltransferase (EC 2.1.1.6), no gene assigned.
- NADH + H+ + 3,4-Dihydroxymandelaldehyde → NAD + 3,4-Dihydroxyphenylethyleneglycol in the cytosol. 3,4-Dihydroxyphenylethyleneglycol:NAD+ oxidoreductase (EC 1.1.1.1), no gene assigned.
- S-Adenosyl-L-methionine + 3,4-Dihydroxyphenylethyleneglycol → S-Adenosyl-homocysteine + H+ + 3-Methoxy-4-hydroxyphenylethyleneglycol in the cytosol. S-Adenosyl-L-methionine:catechol O-methyltransferase (EC 2.1.1.6), no gene assigned.